One subsystem of EMBL GEMs Atopobium rimae ATCC 49626, a genome-scale metabolic model of Atopobium rimae ATCC 49626: 16 reactions and 8 genes.
The model file names no subsystems; reactions are grouped by the subsystem or pathway that their identifiers have in BiGG, VMH, KEGG or MetaCyc, so a group may be only a fragment of its pathway.

- L-Cystathionine + H2O → L-Homocysteine + Ammonium + Pyruvate in the cytosol. Cystathionine b-lyase (EC 4.4.1.8), encoded by ATORI0001_RS01445.
- S-Adenosyl-L-homocysteine + H2O ⇌ Adenosine + L-Homocysteine in the cytosol. Adenosylhomocysteinase (EC 3.3.1.1), no gene assigned.
- 5-Methyltetrahydrofolate + L-Homocysteine → H+ + L-Methionine + 5,6,7,8-Tetrahydrofolate in the cytosol. Methionine synthase (EC 2.1.1.13), encoded by ATORI0001_RS02645.
- ATP + H2O + L-Methionine → S-Adenosyl-L-methionine + Phosphate + Diphosphate in the cytosol. Methionine adenosyltransferase (EC 2.5.1.6), encoded by metK.
- S-Adenosyl-L-methionine + Cytosine ⇌ S-Adenosyl-L-homocysteine + H+ + 5-Methylcytosine in the cytosol. Cytosine 5 methyltransferase (EC 2.1.1.37), no gene assigned.
- S-Adenosyl-L-homocysteine + H2O → Adenine + S-Ribosyl-L-homocysteine in the cytosol. S-adenosylhomocysteine nucleosidase (EC 3.2.2.9), encoded by ATORI0001_RS02160.
- S-Ribosyl-L-homocysteine → 4,5-dihydroxy-2,3-pentanedione + L-Homocysteine in the cytosol. S-ribosylhomocysteine cleavage enzyme (EC 4.4.1.21), encoded by ATORI0001_RS04580.
- 4,5-dihydroxy-2,3-pentanedione → H2O + 4-hydroxy-5-methyl-3(2H)-furanone in the cytosol. 4,5-dihydroxy-2,3-pentanedione cyclization (spontaneous), spontaneous (no gene).
- Hydrogen peroxide + L-Methionine → H2O + L-Methionine Sulfoxide in the cytosol. Methionine oxidation (spontaneous), spontaneous (no gene).
- L-Methionine Sulfoxide + Reduced thioredoxin → H2O + L-Methionine + Oxidized thioredoxin in the cytosol. L-methionine-S-oxide reductase (EC 1.8.4.14), encoded by msrA.
- Hydrogen peroxide + L-Methionine → H2O + L-methionine-R-sulfoxide in the cytosol. Methionine oxidation 2 (spontaneous), spontaneous (no gene).
- L-methionine-R-sulfoxide + Reduced thioredoxin → H2O + L-Methionine + Oxidized thioredoxin in the cytosol. L-methionine-R-sulfoxide reductase (EC 1.8.4.14), encoded by msrA.
- Acetyl-CoA + L-Homoserine ⇌ CoA + O Acetyl L homoserine in the cytosol. Homoserine O trans acetylase (EC 2.3.1.31), encoded by WP_040324549.1.
- Hydrogen sulfide + O Acetyl L homoserine → Acetate + H+ + L-Homocysteine in the cytosol. O acetylhomoserine  thiol  lyase (EC 2.5.1.49), encoded by ATORI0001_RS07465.
- L-Homoserine + Succinyl-CoA → CoA + O-Succinyl-L-homoserine in the cytosol. Homoserine O-succinyltransferase (EC 2.3.1.46), encoded by WP_040324549.1.
- H2O + O-Succinyl-L-homoserine → 2-Oxobutanoate + H+ + Ammonium + Succinate in the cytosol. O succinylhomoserine lyase  elimination   reversible (EC 4.2.99.9), no gene assigned.

Subsystem: Methionine Metabolism